Pathway: Metabolic pathways - Cutibacterium acnes 266 (part 4 of 5)
KEGG pathway paw01100
Organism: Cutibacterium acnes 266 (Prokaryotes > Bacteria > Actinomycetota > Cutibacterium)
The steps and any description are KEGG's general ones. This genome's genes are matched to them by orthology.

[Further reactions]
Nitrate <=> Nitrite. Nitrate + Hydroquinone <=> Nitrite + Quinone + H2O (R09497, EC 1.7.5.1). Catalysed by nitrate reductase / nitrite oxidoreductase, alpha subunit: narG; nitrate reductase / nitrite oxidoreductase, beta subunit: narH; nitrate reductase gamma subunit: narI.
UDP-N-acetyl-alpha-D-glucosamine <=> UDP-N-acetyl-D-mannosamine (R00420, EC 5.1.3.14). Catalysed by UDP-N-acetylglucosamine 2-epimerase (non-hydrolysing): PAZ_c01600.
Hexadecanoic acid <=> Palmitoyl-CoA. ATP + Hexadecanoic acid + CoA <=> AMP + Palmitoyl-CoA + Diphosphate (R01280, EC 6.2.1.3). Catalysed by long-chain-fatty-acid---CoA ligase: fadD (PAZ_c16910), PAZ_c23280.
Ubiquinone + NADH + H+ => Ubiquinol + NAD+. Ubiquinone + NADH + H+ + 4 H+ <=> Ubiquinol + NAD+ + 4 H+ (R11945, EC 7.1.1.2). Catalysed by NADH-quinone oxidoreductase subunit A: nuoA (PAZ_c20150); NADH-quinone oxidoreductase subunit B: PAZ_c19800, nuoB (PAZ_c20140); NADH-quinone oxidoreductase subunit C: PAZ_c19790, nuoC (PAZ_c20130); NADH-quinone oxidoreductase subunit D: nuoD1 (PAZ_c02970), nuoD2 (PAZ_c20120); NADH-quinone oxidoreductase subunit E: nuoE (PAZ_c20110); NADH-quinone oxidoreductase subunit F: nuoF (PAZ_c20100); NADH-quinone oxidoreductase subunit G: nuoG (PAZ_c20090); NADH-quinone oxidoreductase subunit H: nuoH (PAZ_c20080); NADH-quinone oxidoreductase subunit I: nuoI1 (PAZ_c19780), nuoI2 (PAZ_c20070); NADH-quinone oxidoreductase subunit J: nuoJ (PAZ_c20060); NADH-quinone oxidoreductase subunit K: nuoK (PAZ_c20050); NADH-quinone oxidoreductase subunit L: nuoL (PAZ_c20040); NADH-quinone oxidoreductase subunit M: nuoM (PAZ_c20030); NADH-quinone oxidoreductase subunit N: nuoN (PAZ_c20020).
D-Ribose 5-phosphate <=> 5-Phospho-alpha-D-ribose 1-diphosphate. ATP + D-Ribose 5-phosphate <=> AMP + 5-Phospho-alpha-D-ribose 1-diphosphate (R01049, EC 2.7.6.1). Catalysed by ribose-phosphate pyrophosphokinase: prs (PAZ_c05600).
D-Ribose 5-phosphate + D-Glyceraldehyde 3-phosphate + L-Glutamine <=> Pyridoxal phosphate. D-Ribose 5-phosphate + D-Glyceraldehyde 3-phosphate + L-Glutamine <=> Pyridoxal phosphate + L-Glutamate + 3 H2O + Orthophosphate (R10089, EC 4.3.3.6). Catalysed by pyridoxal 5'-phosphate synthase pdxS subunit: pdxS (PAZ_c10020); pyridoxal 5'-phosphate synthase pdxT subunit: pdxT (PAZ_c10030).
2-Oxoadipate <=> Glutaryl-CoA. 2-Oxoadipate + CoA + NAD+ <=> Glutaryl-CoA + CO2 + NADH + H+ (R01933, EC 1.2.1.-). Catalysed by dihydrolipoyl dehydrogenase: lpd.
Malonyl-[acyl-carrier protein] + Hexadecanoyl-[acp] <=> 3-Oxostearoyl-[acp]. Hexadecanoyl-[acp] + Malonyl-[acyl-carrier protein] <=> 3-Oxostearoyl-[acp] + Acyl-carrier protein + CO2 (R07762, EC 2.3.1.179). Catalysed by 3-oxoacyl-[acyl-carrier-protein] synthase II: kasA.
3-Oxostearoyl-[acp] <=> (3R)-3-Hydroxyoctadecanoyl-[acyl-carrier protein]. 3-Oxostearoyl-[acp] + NADPH + H+ <=> (3R)-3-Hydroxyoctadecanoyl-[acyl-carrier protein] + NADP+ (R07763, EC 1.1.1.100). Catalysed by 3-oxoacyl-[acyl-carrier protein] reductase: ucpA.
CoA <=> Acyl-carrier protein. CoA + Apo-[acyl-carrier protein] <=> Adenosine 3',5'-bisphosphate + Acyl-carrier protein (R01625, EC 2.7.8.7, 2.7.8.-). Catalysed by holo-[acyl-carrier protein] synthase: acpS (PAZ_c18700); 4'-phosphopantetheinyl transferase: PAZ_c13520.
Acetyl-CoA <=> Malonyl-CoA. Malonyl-CoA + Pyruvate <=> Acetyl-CoA + Oxaloacetate (R00353, EC 2.1.3.1). Catalysed by methylmalonyl-CoA carboxyltransferase 5S subunit: PAZ_c20970; methylmalonyl-CoA carboxyltransferase 12S subunit: PAZ_c20950, PAZ_c20960; methylmalonyl-CoA carboxyltransferase 1.3S subunit: mmdC (PAZ_c20940).
Propanoyl-CoA <=> (S)-Methylmalonyl-CoA. (S)-Methylmalonyl-CoA + Pyruvate <=> Propanoyl-CoA + Oxaloacetate (R00930, EC 2.1.3.1). Catalysed by methylmalonyl-CoA carboxyltransferase 5S subunit: PAZ_c20970.
Propanoyl-CoA <=> Enzyme N6-(S-propyldihydrolipoyl)lysine. Propanoyl-CoA + Enzyme N6-(dihydrolipoyl)lysine <=> CoA + Enzyme N6-(S-propyldihydrolipoyl)lysine (R10998, EC 2.3.1.168). Catalysed by 2-oxoisovalerate dehydrogenase E2 component (dihydrolipoyl transacylase): pdhC.
Fumarate <=> L-Aspartate. L-Aspartate <=> Fumarate + Ammonia (R00490, EC 4.3.1.1). Catalysed by aspartate ammonia-lyase: aspA (PAZ_c01010).
L-Glutamate <=> L-Glutamine. L-Glutamine + H2O <=> L-Glutamate + Ammonia (R00256, EC 3.5.1.2, 6.3.5.5). Catalysed by carbamoyl-phosphate synthase large subunit: carB; carbamoyl-phosphate synthase small subunit: carA; phosphoribosylformylglycinamidine synthase subunit PurQ / glutaminase: purQ.
L-Glutamate <=> D-Glutamate (R00260, EC 5.1.1.3). Catalysed by glutamate racemase: murI (PAZ_c17450).
2-Oxoglutarate <=> L-Glutamate. 2 L-Glutamate + NADP+ <=> L-Glutamine + 2-Oxoglutarate + NADPH + H+ (R00114, EC 1.4.1.13). Catalysed by glutamate synthase (NADPH) large chain: gltB; glutamate synthase (NADPH) small chain: gltD.
L-Glutamate <=> (S)-1-Pyrroline-5-carboxylate. (S)-1-Pyrroline-5-carboxylate + NAD+ + 2 H2O <=> L-Glutamate + NADH + H+ (R00707, EC 1.2.1.88). Catalysed by RHH-type transcriptional regulator, proline utilization regulon repressor / proline dehydrogenase / delta 1-pyrroline-5-carboxylate dehydrogenase: putA.
2-Oxoglutarate <=> L-Glutamate. L-Glutamate + NAD+ + H2O <=> 2-Oxoglutarate + Ammonia + NADH + H+ (R00243, EC 1.4.1.2). Catalysed by glutamate dehydrogenase: gdhB (PAZ_c13890).
L-erythro-4-Hydroxyglutamate <=> L-1-Pyrroline-3-hydroxy-5-carboxylate. L-1-Pyrroline-3-hydroxy-5-carboxylate + NAD+ + 2 H2O <=> L-erythro-4-Hydroxyglutamate + NADH + H+ (R04444, EC 1.2.1.88). Catalysed by RHH-type transcriptional regulator, proline utilization regulon repressor / proline dehydrogenase / delta 1-pyrroline-5-carboxylate dehydrogenase: putA.
L-erythro-4-Hydroxyglutamate <=> L-1-Pyrroline-3-hydroxy-5-carboxylate. L-1-Pyrroline-3-hydroxy-5-carboxylate + NADP+ + 2 H2O <=> L-erythro-4-Hydroxyglutamate + NADPH + H+ (R04445, EC 1.2.1.88). Catalysed by RHH-type transcriptional regulator, proline utilization regulon repressor / proline dehydrogenase / delta 1-pyrroline-5-carboxylate dehydrogenase: putA.
L-erythro-4-Hydroxyglutamate <=> L-4-Hydroxyglutamate semialdehyde. L-erythro-4-Hydroxyglutamate + NADH + H+ <=> L-4-Hydroxyglutamate semialdehyde + NAD+ + H2O (R05051, EC 1.2.1.88). Catalysed by RHH-type transcriptional regulator, proline utilization regulon repressor / proline dehydrogenase / delta 1-pyrroline-5-carboxylate dehydrogenase: putA.
Pyridoxine <=> Pyridoxine phosphate. ATP + Pyridoxine <=> ADP + Pyridoxine phosphate (R01909, EC 2.7.1.35). Catalysed by pyridoxine kinase: pdxK1 (PAZ_c12750), pdxK2 (PAZ_c17840).
Glycine <=> L-2-Amino-3-oxobutanoic acid. Acetyl-CoA + Glycine <=> CoA + L-2-Amino-3-oxobutanoic acid (R00371, EC 2.3.1.29). Catalysed by glycine C-acetyltransferase: kbl (PAZ_c04160).
L-Threonine <=> L-2-Amino-3-oxobutanoic acid. L-Threonine + NAD+ <=> L-2-Amino-3-oxobutanoic acid + NADH + H+ (R01465, EC 1.1.1.103). Catalysed by threonine 3-dehydrogenase: tdh1 (PAZ_c04150).
Ammonia <=> Carbamoyl phosphate. ATP + Ammonia + HCO3- <=> ADP + Carbamoyl phosphate + H2O (R00150, EC 2.7.2.2). Catalysed by carbamate kinase: arcC (PAZ_c06200).
Acetate <=> Acetyl adenylate. ATP + Acetate <=> Diphosphate + Acetyl adenylate (R00316, EC 6.2.1.1). Catalysed by acetyl-CoA synthetase: PAZ_c09470.
Acetyl adenylate <=> Acetyl-CoA. Acetyl adenylate + CoA <=> AMP + Acetyl-CoA (R00236, EC 6.2.1.1). Catalysed by acetyl-CoA synthetase: PAZ_c09470.
Pyruvate <=> (S)-Lactate. (S)-Lactate + NAD+ <=> Pyruvate + NADH + H+ (R00703, EC 1.1.1.27). Catalysed by L-lactate dehydrogenase: ldh1 (PAZ_c00130), ldh2 (PAZ_c09240), ldh3 (PAZ_c20370).
D-Alanine <=> D-Alanyl-D-alanine. ATP + 2 D-Alanine <=> ADP + Orthophosphate + D-Alanyl-D-alanine (R01150, EC 6.3.2.4). Catalysed by D-alanine-D-alanine ligase: ddl1 (PAZ_c14280), ddl2 (PAZ_c24400).
Pyruvate <=> Acetate. Pyruvate + Ubiquinone + H2O <=> Acetate + Ubiquinol + CO2 (R03145, EC 1.2.5.1). Catalysed by pyruvate dehydrogenase (quinone): poxB (PAZ_c15560).
L-Cysteine + [Enzyme]-cysteine <=> [Enzyme]-S-sulfanylcysteine. [Enzyme]-cysteine + L-Cysteine <=> [Enzyme]-S-sulfanylcysteine + L-Alanine (R07460, EC 2.8.1.7). Catalysed by cysteine desulfurase: csd1 (PAZ_c11650).
Oxaloacetate <=> Phosphoenolpyruvate. Diphosphate + Oxaloacetate <=> Orthophosphate + Phosphoenolpyruvate + CO2 (R00346, EC 4.1.1.38). Catalysed by phosphoenolpyruvate carboxykinase (diphosphate): PAZ_c24360.
Phosphoenolpyruvate <=> Pyruvate. Nucleoside triphosphate + Pyruvate <=> NDP + Phosphoenolpyruvate (R02320, EC 2.7.1.40). Catalysed by pyruvate kinase: pyk.
Glyoxylate <=> Glycolate. Glycolate + NAD+ <=> Glyoxylate + NADH + H+ (R00717, EC 1.1.1.26). Catalysed by glyoxylate reductase: gyaR.
2-Oxoglutarate <=> Succinyl-CoA. 2-Oxoglutarate + CoA + NAD+ <=> Succinyl-CoA + CO2 + NADH + H+ (R08549, EC 1.2.1.105). Catalysed by dihydrolipoyl dehydrogenase: lpd; multifunctional 2-oxoglutarate metabolism enzyme: kgd.
D-Glutamate <=> D-Glutamine. D-Glutamine + H2O <=> D-Glutamate + Ammonia (R01579, EC 3.5.1.2). Catalysed by phosphoribosylformylglycinamidine synthase subunit PurQ / glutaminase: purQ.
(S)-Methylmalonate semialdehyde <=> Propanoyl-CoA. (S)-Methylmalonate semialdehyde + CoA + NAD+ <=> Propanoyl-CoA + CO2 + NADH + H+ (R00935, EC 1.2.1.27). Catalysed by malonate-semialdehyde dehydrogenase (acetylating) / methylmalonate-semialdehyde dehydrogenase: iolA.
2-Methylpropanoyl-CoA <=> [Dihydrolipoyllysine-residue (2-methylpropanoyl)transferase] S-(2-methylpropanoyl)dihydrolipoyllysine. 2-Methylpropanoyl-CoA + Enzyme N6-(dihydrolipoyl)lysine <=> CoA + [Dihydrolipoyllysine-residue (2-methylpropanoyl)transferase] S-(2-methylpropanoyl)dihydrolipoyllysine (R02662, EC 2.3.1.168). Catalysed by 2-oxoisovalerate dehydrogenase E2 component (dihydrolipoyl transacylase): pdhC.
2-Phenylacetamide <=> Phenylacetic acid. 2-Phenylacetamide + H2O <=> Phenylacetic acid + Ammonia (R02540, EC 3.5.1.4). Catalysed by amidase: PAZ_c21420.
Maleylpyruvate <=> 3-Fumarylpyruvate (R03868, EC 5.2.1.4). Catalysed by maleylpyruvate isomerase: PAZ_c08530.
Itaconate <=> Itaconyl-CoA. ATP + Itaconate + CoA <=> ADP + Orthophosphate + Itaconyl-CoA (R02404, EC 6.2.1.5). Catalysed by succinyl-CoA synthetase alpha subunit: sucD; succinyl-CoA synthetase beta subunit: sucC.
2-Deoxy-5-keto-D-gluconic acid 6-phosphate <=> 2-Deoxy-5-keto-D-gluconic acid. 2-Deoxy-5-keto-D-gluconic acid + ATP <=> 2-Deoxy-5-keto-D-gluconic acid 6-phosphate + ADP (R05661, EC 2.7.1.92). Catalysed by 5-dehydro-2-deoxygluconokinase: PAZ_c04720.
D-Fructose 6-phosphate <=> D-Fructose 1,6-bisphosphate. Diphosphate + D-Fructose 6-phosphate <=> Orthophosphate + D-Fructose 1,6-bisphosphate (R00764, EC 2.7.1.90). Catalysed by diphosphate-dependent phosphofructokinase: pfp (PAZ_c11390); ATP-dependent phosphofructokinase / diphosphate-dependent phosphofructokinase: pfkA1.
D-Ribulose 5-phosphate <=> D-Ribulose. ATP + D-Ribulose <=> ADP + D-Ribulose 5-phosphate (R01526, EC 2.7.1.16). Catalysed by L-ribulokinase: araB1 (PAZ_c24180).
GTP <=> Guanosine 3'-diphosphate 5'-triphosphate. ATP + GTP <=> AMP + Guanosine 3'-diphosphate 5'-triphosphate (R00429, EC 2.7.6.5). Catalysed by GTP diphosphokinase / guanosine-3',5'-bis(diphosphate) 3'-diphosphatase: relA (PAZ_c12150).
Guanosine 3'-diphosphate 5'-triphosphate <=> Guanosine 3',5'-bis(diphosphate). Guanosine 3'-diphosphate 5'-triphosphate + H2O <=> Guanosine 3',5'-bis(diphosphate) + Orthophosphate (R03409, EC 3.6.1.11, 3.6.1.40). Catalysed by exopolyphosphatase / guanosine-5'-triphosphate,3'-diphosphate pyrophosphatase: aroB1 (PAZ_c05780).
Guanosine 3',5'-bis(diphosphate) <=> GDP. Guanosine 3',5'-bis(diphosphate) + H2O <=> GDP + Diphosphate (R00336, EC 3.1.7.2). Catalysed by GTP diphosphokinase / guanosine-3',5'-bis(diphosphate) 3'-diphosphatase: relA.
GDP <=> GTP. GTP + Pyruvate <=> GDP + Phosphoenolpyruvate (R00430, EC 2.7.1.40). Catalysed by pyruvate kinase: pyk.
Guanosine <=> Guanine. Guanosine + H2O <=> Guanine + D-Ribose (R01677, EC 3.2.2.1). Catalysed by purine nucleosidase: rihA (PAZ_c21490).
Guanine <=> GMP. GMP + Diphosphate <=> Guanine + 5-Phospho-alpha-D-ribose 1-diphosphate (R01229, EC 2.4.2.8). Catalysed by hypoxanthine phosphoribosyltransferase: hpt (PAZ_c02810).
Xanthosine <=> Xanthine. Xanthosine + H2O <=> Xanthine + D-Ribose (R02143, EC 3.2.2.1). Catalysed by purine nucleosidase: rihA.
Xanthine <=> Xanthosine 5'-phosphate. Xanthosine 5'-phosphate + Diphosphate <=> Xanthine + 5-Phospho-alpha-D-ribose 1-diphosphate (R02142, EC 2.4.2.8). Catalysed by hypoxanthine phosphoribosyltransferase: hpt.
Xanthosine 5'-phosphate <=> Xanthosine. Xanthosine 5'-phosphate + H2O <=> Xanthosine + Orthophosphate (R02719, EC 3.1.3.5). Catalysed by 5'-nucleotidase: PAZ_c21690; 5'-nucleotidase: nagD2.
Xanthosine <=> Xanthine. Xanthosine + Orthophosphate <=> Xanthine + alpha-D-Ribose 1-phosphate (R02297, EC 2.4.2.1). Catalysed by purine-nucleoside phosphorylase: punA.
dGTP <=> dGMP. dGTP + H2O <=> dGMP + Diphosphate (R01855, EC 3.6.1.-). Catalysed by XTP/dITP diphosphohydrolase: PAZ_c17430.
dGTP <=> Deoxyguanosine. dGTP + H2O <=> Deoxyguanosine + Triphosphate (R01856, EC 3.1.5.1). Catalysed by dGTPase: PAZ_c09900.
Deoxyguanosine <=> dGMP. dGMP + H2O <=> Deoxyguanosine + Orthophosphate (R01968, EC 3.1.3.5). Catalysed by 5'-nucleotidase: PAZ_c21690; 5'-nucleotidase: nagD2.
Deoxyguanosine <=> Guanine. Deoxyguanosine + Orthophosphate <=> Guanine + 2-Deoxy-D-ribose 1-phosphate (R01969, EC 2.4.2.1). Catalysed by purine-nucleoside phosphorylase: punA.
GTP <=> dGTP. GTP + Formate <=> dGTP + CO2 + H2O (R11633, EC 1.1.98.6). Catalysed by ribonucleoside-triphosphate reductase (formate): nrdD (PAZ_c22170).
Dihydrofolate <=> Folate. Dihydrofolate + NAD+ <=> Folate + NADH + H+ (R02235, EC 1.5.1.3). Catalysed by dihydrofolate reductase: folA.
Folate <=> Tetrahydrofolate. Tetrahydrofolate + 2 NAD+ <=> Folate + 2 NADH + 2 H+ (R00937, EC 1.5.1.3). Catalysed by dihydrofolate reductase: folA.
Tetrahydrofolate <=> 10-Formyltetrahydrofolate. 10-Formyltetrahydrofolate + H2O <=> Formate + Tetrahydrofolate (R00944, EC 3.5.1.10). Catalysed by formyltetrahydrofolate deformylase: purU (PAZ_c18120).
Folinic acid <=> 5,10-Methenyltetrahydrofolate. ATP + Folinic acid + H+ <=> ADP + Orthophosphate + 5,10-Methenyltetrahydrofolate (R02301, EC 6.3.3.2). Catalysed by 5-formyltetrahydrofolate cyclo-ligase: PAZ_c05170.
Tetrahydrofolate <=> 10-Formyltetrahydrofolate. L-Methionyl-tRNA + 10-Formyltetrahydrofolate <=> Tetrahydrofolate + N-Formylmethionyl-tRNA (R03940, EC 2.1.2.9). Catalysed by methionyl-tRNA formyltransferase: fmt (PAZ_c12440).
Tetrahydrofolate <=> 5,10-Methenyltetrahydrofolate. 5'-Phosphoribosylglycinamide + 5,10-Methenyltetrahydrofolate + H2O <=> 5'-Phosphoribosyl-N-formylglycinamide + Tetrahydrofolate (R04326, EC 2.1.2.2). Catalysed by phosphoribosylglycinamide formyltransferase 1: purN.
Folate <=> Tetrahydrofolate. Tetrahydrofolate + 2 NADP+ <=> Folate + 2 NADPH + 2 H+ (R00940, EC 1.5.1.3). Catalysed by dihydrofolate reductase: folA.
Dihydrofolate <=> Folate. Dihydrofolate + NADP+ <=> Folate + NADPH + H+ (R02236, EC 1.5.1.3). Catalysed by dihydrofolate reductase: folA.
Adenylyl sulfate <=> P1,P4-Bis(5'-adenosyl)tetraphosphate. Adenylyl sulfate + ATP <=> Sulfate + P1,P4-Bis(5'-adenosyl)tetraphosphate (R01618, EC 2.7.7.53). Catalysed by ATP adenylyltransferase: PAZ_c11260.
Adenosine <=> Adenine. Adenosine + H2O <=> Adenine + D-Ribose (R01245, EC 3.2.2.1). Catalysed by purine nucleosidase: rihA.
Adenosine <=> Adenine. Adenosine + Orthophosphate <=> Adenine + alpha-D-Ribose 1-phosphate (R01561, EC 2.4.2.1). Catalysed by purine-nucleoside phosphorylase: punA; purine-nucleoside/S-methyl-5'-thioadenosine phosphorylase / adenosine deaminase: PAZ_c08110.
AMP <=> Adenine. AMP + Diphosphate <=> Adenine + 5-Phospho-alpha-D-ribose 1-diphosphate (R00190, EC 2.4.2.7). Catalysed by adenine phosphoribosyltransferase: apt (PAZ_c12130).
P1,P4-Bis(5'-adenosyl)tetraphosphate <=> ADP. ADP + ATP <=> Orthophosphate + P1,P4-Bis(5'-adenosyl)tetraphosphate (R00126, EC 2.7.7.53). Catalysed by ATP adenylyltransferase: PAZ_c11260.
dATP <=> dADP. dATP + Pyruvate <=> dADP + Phosphoenolpyruvate (R01138, EC 2.7.1.40). Catalysed by pyruvate kinase: pyk.
dADP <=> dAMP. ATP + dAMP <=> ADP + dADP (R01547, EC 2.7.4.3). Catalysed by adenylate kinase: adk.
dAMP <=> Deoxyadenosine. dAMP + H2O <=> Deoxyadenosine + Orthophosphate (R02088, EC 3.1.3.5). Catalysed by 5'-nucleotidase: PAZ_c21690; 5'-nucleotidase: nagD2.
Deoxyadenosine <=> Deoxyinosine. Deoxyadenosine + H2O <=> Deoxyinosine + Ammonia (R02556, EC 3.5.4.4). Catalysed by adenosine deaminase: add.
Deoxyadenosine <=> Adenine. Deoxyadenosine + Orthophosphate <=> Adenine + 2-Deoxy-D-ribose 1-phosphate (R02557, EC 2.4.2.1). Catalysed by purine-nucleoside phosphorylase: punA.
ATP <=> dATP. ATP + Formate <=> dATP + CO2 + H2O (R11634, EC 1.1.98.6). Catalysed by ribonucleoside-triphosphate reductase (formate): nrdD.
Dimethyl sulfide <=> Dimethyl sulfoxide. Dimethyl sulfide + Menaquinone + H2O <=> Dimethyl sulfoxide + Menaquinol (R09501, EC 1.8.5.3). Catalysed by anaerobic dimethyl sulfoxide reductase subunit A: dmsA (PAZ_c05430); anaerobic dimethyl sulfoxide reductase subunit B: dmsB (PAZ_c05420).
Cob(I)yrinate a,c diamide <=> Adenosyl cobyrinate a,c diamide. Cob(I)yrinate a,c diamide + ATP <=> Adenosyl cobyrinate a,c diamide + Triphosphate (R05220, EC 2.5.1.17). Catalysed by cob(I)alamin adenosyltransferase: btuR2; cob(I)alamin adenosyltransferase: btuR1.
1-(5'-Phosphoribosyl)-5-amino-4-imidazolecarboxamide <=> 5-Amino-4-imidazolecarboxyamide. 1-(5'-Phosphoribosyl)-5-amino-4-imidazolecarboxamide + Diphosphate <=> 5-Amino-4-imidazolecarboxyamide + 5-Phospho-alpha-D-ribose 1-diphosphate (R04378, EC 2.4.2.7). Catalysed by adenine phosphoribosyltransferase: apt.
Inosine <=> Hypoxanthine. Inosine + H2O <=> Hypoxanthine + D-Ribose (R01770, EC 3.2.2.1). Catalysed by purine nucleosidase: rihA.
Hypoxanthine <=> Deoxyinosine. Deoxyinosine + Orthophosphate <=> Hypoxanthine + 2-Deoxy-D-ribose 1-phosphate (R02748, EC 2.4.2.1). Catalysed by purine-nucleoside phosphorylase: punA.
IMP <=> Hypoxanthine. IMP + Diphosphate <=> Hypoxanthine + 5-Phospho-alpha-D-ribose 1-diphosphate (R01132, EC 2.4.2.8). Catalysed by hypoxanthine phosphoribosyltransferase: hpt.
IMP <=> GMP. IMP + Ammonia + NADP+ <=> GMP + NADPH + H+ (R01134, EC 1.7.1.7). Catalysed by GMP reductase: PAZ_c07570.
Dimethylallyl diphosphate <=> tRNA containing 6-isopentenyladenosine. Dimethylallyl diphosphate + tRNA adenine <=> Diphosphate + tRNA containing 6-isopentenyladenosine (R01122, EC 2.5.1.75). Catalysed by tRNA dimethylallyltransferase: miaA (PAZ_c10610).
3-Methyl-2-oxobutanoic acid <=> [Dihydrolipoyllysine-residue (2-methylpropanoyl)transferase] S-(2-methylpropanoyl)dihydrolipoyllysine. 3-Methyl-2-oxobutanoic acid + Enzyme N6-(lipoyl)lysine <=> [Dihydrolipoyllysine-residue (2-methylpropanoyl)transferase] S-(2-methylpropanoyl)dihydrolipoyllysine + CO2 (R01701, EC 1.2.4.4). Catalysed by 2-oxoisovalerate dehydrogenase E1 component subunit alpha: pdhA; 2-oxoisovalerate dehydrogenase E1 component subunit beta: pdhB.
2-Oxobutanoate <=> 2-(alpha-Hydroxypropyl)thiamine diphosphate. 2-Oxobutanoate + Thiamin diphosphate <=> 2-(alpha-Hydroxypropyl)thiamine diphosphate + CO2 (R10996, EC 1.2.4.4). Catalysed by 2-oxoisovalerate dehydrogenase E1 component subunit alpha: pdhA; 2-oxoisovalerate dehydrogenase E1 component subunit beta: pdhB.
2-(alpha-Hydroxypropyl)thiamine diphosphate <=> Enzyme N6-(S-propyldihydrolipoyl)lysine. 2-(alpha-Hydroxypropyl)thiamine diphosphate + Enzyme N6-(lipoyl)lysine <=> Enzyme N6-(S-propyldihydrolipoyl)lysine + Thiamin diphosphate (R10997, EC 1.2.4.4). Catalysed by 2-oxoisovalerate dehydrogenase E1 component subunit alpha: pdhA; 2-oxoisovalerate dehydrogenase E1 component subunit beta: pdhB.
(S)-3-Methyl-2-oxopentanoic acid <=> [Dihydrolipoyllysine-residue (2-methylpropanoyl)transferase] S-(2-methylbutanoyl)dihydrolipoyllysine. (S)-3-Methyl-2-oxopentanoic acid + Enzyme N6-(lipoyl)lysine <=> [Dihydrolipoyllysine-residue (2-methylpropanoyl)transferase] S-(2-methylbutanoyl)dihydrolipoyllysine + CO2 (R04225, EC 1.2.4.4). Catalysed by 2-oxoisovalerate dehydrogenase E1 component subunit alpha: pdhA; 2-oxoisovalerate dehydrogenase E1 component subunit beta: pdhB.
(S)-2-Methylbutanoyl-CoA <=> [Dihydrolipoyllysine-residue (2-methylpropanoyl)transferase] S-(2-methylbutanoyl)dihydrolipoyllysine. (S)-2-Methylbutanoyl-CoA + Enzyme N6-(dihydrolipoyl)lysine <=> CoA + [Dihydrolipoyllysine-residue (2-methylpropanoyl)transferase] S-(2-methylbutanoyl)dihydrolipoyllysine (R03174, EC 2.3.1.168). Catalysed by 2-oxoisovalerate dehydrogenase E2 component (dihydrolipoyl transacylase): pdhC.
D-Fructose 1-phosphate <=> Glycerone phosphate. D-Fructose 1-phosphate <=> Glycerone phosphate + D-Glyceraldehyde (R02568, EC 4.1.2.13). Catalysed by fructose-bisphosphate aldolase, class I: fda; fructose-bisphosphate aldolase, class II: fba.
D-Fructose <=> D-Fructose 1-phosphate. Protein N(pi)-phospho-L-histidine + D-Fructose <=> Protein histidine + D-Fructose 1-phosphate (R03232, EC 2.7.1.202). Catalysed by fructose PTS system EIIA component: manP1 (PAZ_c23250); fructose PTS system EIIBC or EIIC component: fruA (PAZ_c01540).
alpha-D-Glucose <=> beta-D-Glucose (R01602, EC 5.1.3.3). Catalysed by aldose 1-epimerase: PAZ_c10570.
beta-D-Glucose <=> beta-D-Glucose 6-phosphate. ATP + beta-D-Glucose <=> ADP + beta-D-Glucose 6-phosphate (R01600, EC 2.7.1.2). Catalysed by glucokinase: glkA.
beta-D-Glucose <=> beta-D-Glucose 6-phosphate. Polyphosphate + beta-D-Glucose <=> Polyphosphate + beta-D-Glucose 6-phosphate (R02187, EC 2.7.1.63). Catalysed by polyphosphate glucokinase: ppgK.
alpha-D-Glucose 6-phosphate <=> alpha-D-Glucose. Protein N(pi)-phospho-L-histidine + D-Glucose <=> Protein histidine + alpha-D-Glucose 6-phosphate (R02738, EC 2.7.1.199). Catalysed by sugar PTS system EIIA component: ptsG1 (PAZ_c03140), ptsG3 (PAZ_c07230); glucose PTS system EIICB or EIICBA component: ptsG2 (PAZ_c03150).
CTP <=> CMP. CTP + H2O <=> CMP + Diphosphate (R00515, EC 3.6.1.-). Catalysed by nucleoside triphosphate pyrophosphatase: PAZ_c17800.
CMP <=> Cytidine. CMP + H2O <=> Cytidine + Orthophosphate (R00511, EC 3.1.3.5). Catalysed by 5'-nucleotidase: PAZ_c21690; 5'-nucleotidase: nagD2.
Cytidine <=> Uridine. Cytidine + H2O <=> Uridine + Ammonia (R01878, EC 3.5.4.5). Catalysed by cytidine deaminase: PAZ_c18020.
CMP <=> Cytidine. ATP + Cytidine <=> ADP + CMP (R00513, EC 2.7.1.48). Catalysed by uridine kinase: PAZ_c17970.
CMP <=> Cytidine. UTP + Cytidine <=> UDP + CMP (R00516). Catalysed by uridine kinase: PAZ_c17970.
CMP <=> Cytidine. GTP + Cytidine <=> GDP + CMP (R00517, EC 2.7.1.48). Catalysed by uridine kinase: PAZ_c17970.
CMP <=> Cytidine. dATP + Cytidine <=> dADP + CMP (R01548). Catalysed by uridine kinase: PAZ_c17970.
CMP <=> Cytidine. dGTP + Cytidine <=> dGDP + CMP (R02091). Catalysed by uridine kinase: PAZ_c17970.
CMP <=> Cytidine. dCTP + Cytidine <=> dCDP + CMP (R02371). Catalysed by uridine kinase: PAZ_c17970.
CMP <=> Cytidine. dUTP + Cytidine <=> dUDP + CMP (R02372). Catalysed by uridine kinase: PAZ_c17970.
CDP <=> CMP. ATP + CMP <=> ADP + CDP (R00512, EC 2.7.4.25). Catalysed by CMP/dCMP kinase: cmk (PAZ_c12580).
dUDP <=> dUMP. ATP + dUMP <=> ADP + dUDP (R02098, EC 2.7.4.9). Catalysed by dTMP kinase: tmk.
dUMP <=> dCMP. dCMP + H2O <=> dUMP + Ammonia (R01663, EC 3.5.4.12). Catalysed by dCMP deaminase: PAZ_c20340.
dUTP <=> UTP. UTP + Formate <=> dUTP + CO2 + H2O (R11635, EC 1.1.98.6). Catalysed by ribonucleoside-triphosphate reductase (formate): nrdD.
CTP <=> dCTP. CTP + Formate <=> dCTP + CO2 + H2O (R11636, EC 1.1.98.6). Catalysed by ribonucleoside-triphosphate reductase (formate): nrdD.
5-Aminopentanoate <=> D-Proline (R02825, EC 1.4.1.12). Catalysed by 2,4-diaminopentanoate dehydrogenase: dapB2 (PAZ_c23740).
(2R,5S)-2,5-Diaminohexanoate <=> 2-Amino-5-oxohexanoate. (2R,5S)-2,5-Diaminohexanoate + H2O + NAD+ <=> 2-Amino-5-oxohexanoate + Ammonia + NADH + H+ (R04687, EC 1.4.1.12). Catalysed by 2,4-diaminopentanoate dehydrogenase: dapB2.
(2R,5S)-2,5-Diaminohexanoate <=> 2-Amino-5-oxohexanoate. (2R,5S)-2,5-Diaminohexanoate + H2O + NADP+ <=> 2-Amino-5-oxohexanoate + Ammonia + NADPH + H+ (R04688, EC 1.4.1.12). Catalysed by 2,4-diaminopentanoate dehydrogenase: dapB2.
L-Serine <=> Dehydroalanine. L-Serine <=> Dehydroalanine + H2O (R00590, EC 4.3.1.17). Catalysed by L-serine dehydratase: sdaA.
L-Serine <=> 5,10-Methylenetetrahydromethanopterin. L-Serine + 5,6,7,8-Tetrahydromethanopterin <=> 5,10-Methylenetetrahydromethanopterin + Glycine + H2O (R09099, EC 2.1.2.1). Catalysed by glycine hydroxymethyltransferase: glyA.
Chitobiose <=> N-Acetyl-D-glucosamine. Chitobiose + H2O <=> 2 N-Acetyl-D-glucosamine (R00022, EC 3.2.1.52). Catalysed by beta-N-acetylhexosaminidase: PAZ_c17070, ybbD (PAZ_c22460); hexosaminidase: nahA.
Uroporphyrinogen I <=> Coproporphyrinogen I. Uroporphyrinogen I <=> Coproporphyrinogen I + 4 CO2 (R04972, EC 4.1.1.37). Catalysed by uroporphyrinogen decarboxylase: hemE.
Protoporphyrin <=> Magnesium protoporphyrin. ATP + Protoporphyrin + Magnesium cation + H2O <=> ADP + Orthophosphate + Magnesium protoporphyrin + 2 H+ (R03877, EC 6.6.1.1). Catalysed by magnesium chelatase subunit D: bchD (PAZ_c01090), PAZ_c08390; magnesium chelatase subunit I: PAZ_c01080, bchI (PAZ_c08380).
Heme <=> Heme O. Heme + H2O + trans,trans-Farnesyl diphosphate <=> Heme O + Diphosphate (R07411, EC 2.5.1.141). Catalysed by heme o synthase: ctaB (PAZ_c16490).
Heme O <=> Heme A. Heme O + H2O + 2 Acceptor <=> Heme A + 2 Reduced acceptor (R07412, EC 1.17.99.9). Catalysed by heme a synthase: PAZ_c06870, PAZ_c16470.
Hydroxyproline <=> L-1-Pyrroline-3-hydroxy-5-carboxylate. Hydroxyproline + NAD+ <=> L-1-Pyrroline-3-hydroxy-5-carboxylate + NADH + H+ (R03291, EC 1.5.1.2). Catalysed by pyrroline-5-carboxylate reductase: proC.
Hydroxyproline <=> L-1-Pyrroline-3-hydroxy-5-carboxylate. Hydroxyproline + NADP+ <=> L-1-Pyrroline-3-hydroxy-5-carboxylate + NADPH + H+ (R03293, EC 1.5.1.2). Catalysed by pyrroline-5-carboxylate reductase: proC.
alpha-D-Ribose 1-phosphate <=> D-Ribose 5-phosphate (R01057, EC 5.4.2.2). Catalysed by phosphoglucomutase: pgm.
UMP <=> UTP. UTP + H2O <=> UMP + Diphosphate (R00662, EC 3.6.1.-). Catalysed by nucleoside triphosphate pyrophosphatase: PAZ_c17800.
UMP <=> Uridine. UMP + H2O <=> Uridine + Orthophosphate (R00963, EC 3.1.3.5). Catalysed by 5'-nucleotidase: PAZ_c21690; 5'-nucleotidase: nagD2.
UMP <=> Uracil. UMP + Diphosphate <=> Uracil + 5-Phospho-alpha-D-ribose 1-diphosphate (R00966, EC 2.4.2.9). Catalysed by uracil phosphoribosyltransferase: upp (PAZ_c22670); pyrimidine operon attenuation protein / uracil phosphoribosyltransferase: pyrR (PAZ_c10380).
UMP <=> Uridine. UTP + Uridine <=> UDP + UMP (R00967). Catalysed by uridine kinase: PAZ_c17970.
UMP <=> Uridine. GTP + Uridine <=> GDP + UMP (R00968, EC 2.7.1.48). Catalysed by uridine kinase: PAZ_c17970.
UMP <=> Uridine. ITP + Uridine <=> IDP + UMP (R00970). Catalysed by uridine kinase: PAZ_c17970.
UMP <=> Uridine. dGTP + Uridine <=> dGDP + UMP (R01880). Catalysed by uridine kinase: PAZ_c17970.
UMP <=> Uridine. dTTP + Uridine <=> dTDP + UMP (R02097). Catalysed by uridine kinase: PAZ_c17970.
UMP <=> Uridine. dCTP + Uridine <=> dCDP + UMP (R02327). Catalysed by uridine kinase: PAZ_c17970.
UMP <=> Uridine. dUTP + Uridine <=> dUDP + UMP (R02332). Catalysed by uridine kinase: PAZ_c17970.
Riboflavin <=> FMN. FMN + H2O <=> Riboflavin + Orthophosphate (R00548, EC 3.1.3.102). Catalysed by riboflavin kinase / FMN hydrolase: PAZ_c00660.
Thiamin diphosphate <=> Thiamin monophosphate. Thiamin diphosphate + H2O <=> Thiamin monophosphate + Orthophosphate (R00615, EC 3.6.1.-). Catalysed by ribosome biogenesis GTPase / thiamine phosphate phosphatase: rsgA.
Thiamin diphosphate <=> Thiamin triphosphate. Thiamin diphosphate + ADP <=> Thiamin triphosphate + AMP (R11319, EC 2.7.4.3). Catalysed by adenylate kinase: adk.
myo-Inositol <=> 2,4,6/3,5-Pentahydroxycyclohexanone. myo-Inositol + NAD+ <=> 2,4,6/3,5-Pentahydroxycyclohexanone + NADH + H+ (R01183, EC 1.1.1.18). Catalysed by myo-inositol 2-dehydrogenase / D-chiro-inositol 1-dehydrogenase: iolG4 (PAZ_c04890).
2,4,6/3,5-Pentahydroxycyclohexanone <=> 3D-3,5/4-Trihydroxycyclohexane-1,2-dione. 2,4,6/3,5-Pentahydroxycyclohexanone <=> 3D-3,5/4-Trihydroxycyclohexane-1,2-dione + H2O (R02782, EC 4.2.1.44). Catalysed by inosose dehydratase: iolE (PAZ_c04880).
3D-3,5/4-Trihydroxycyclohexane-1,2-dione <=> 5-Deoxy-D-glucuronate. 3D-3,5/4-Trihydroxycyclohexane-1,2-dione + H2O <=> 5-Deoxy-D-glucuronate (R08603, EC 3.7.1.22). Catalysed by 3D-(3,5/4)-trihydroxycyclohexane-1,2-dione acylhydrolase (decyclizing): iolD (PAZ_c04760).
Triacylated phosphatidyl-myo-inositol dimannoside <=> Triacylated phosphatidyl-myo-inositol trimannoside. GDP-D-mannose + Triacylated phosphatidyl-myo-inositol dimannoside <=> GDP + Triacylated phosphatidyl-myo-inositol trimannoside (R11994, EC 2.4.1.-). Catalysed by alpha-1,6-mannosyltransferase: pimC (PAZ_c19000).
2-Polyprenyl-6-methoxy-1,4-benzoquinone <=> 2-Polyprenyl-3-methyl-6-methoxy-1,4-benzoquinone. 2-Polyprenyl-6-methoxy-1,4-benzoquinone + S-Adenosyl-L-methionine <=> 2-Polyprenyl-3-methyl-6-methoxy-1,4-benzoquinone + S-Adenosyl-L-homocysteine (R08774). Catalysed by demethylmenaquinone methyltransferase / 2-methoxy-6-polyprenyl-1,4-benzoquinol methylase: ubiE.
Links Ubiquinol and Ubiquinone. 2 Ubiquinol + Oxygen + 4 H+ <=> 2 Ubiquinone + 2 H2O + 4 H+ (R11325, EC 7.1.1.7). Catalysed by cytochrome bd ubiquinol oxidase subunit I: cydA (PAZ_c01870); cytochrome bd ubiquinol oxidase subunit II: cydB (PAZ_c01860).
meso-2,6-Diaminoheptanedioate <=> UDP-N-acetylmuramoyl-L-alanyl-gamma-D-glutamyl-meso-2,6-diaminopimelate. ATP + UDP-N-acetylmuramoyl-L-alanyl-D-glutamate + meso-2,6-Diaminoheptanedioate <=> ADP + Orthophosphate + UDP-N-acetylmuramoyl-L-alanyl-gamma-D-glutamyl-meso-2,6-diaminopimelate (R02788, EC 6.3.2.13). Catalysed by UDP-N-acetylmuramoyl-L-alanyl-D-glutamate--2,6-diaminopimelate ligase: murE (PAZ_c08020).
UDP-N-acetylmuramoyl-L-alanyl-gamma-D-glutamyl-meso-2,6-diaminopimelate <=> UDP-N-acetylmuramoyl-L-alanyl-D-glutamyl-6-carboxy-L-lysyl-D-alanyl-D-alanine. ATP + UDP-N-acetylmuramoyl-L-alanyl-gamma-D-glutamyl-meso-2,6-diaminopimelate + D-Alanyl-D-alanine <=> ADP + Orthophosphate + UDP-N-acetylmuramoyl-L-alanyl-D-glutamyl-6-carboxy-L-lysyl-D-alanyl-D-alanine (R04617, EC 6.3.2.10). Catalysed by UDP-N-acetylmuramoyl-tripeptide--D-alanyl-D-alanine ligase: murF (PAZ_c08030).
UDP-N-acetylmuramoyl-L-alanyl-D-glutamyl-6-carboxy-L-lysyl-D-alanyl-D-alanine <=> Undecaprenyl-diphospho-N-acetylmuramoyl-L-alanyl-D-glutamyl-meso-2,6-diaminopimeloyl-D-alanyl-D-alanine. UDP-N-acetylmuramoyl-L-alanyl-D-glutamyl-6-carboxy-L-lysyl-D-alanyl-D-alanine + di-trans,poly-cis-Undecaprenyl phosphate <=> UMP + Undecaprenyl-diphospho-N-acetylmuramoyl-L-alanyl-D-glutamyl-meso-2,6-diaminopimeloyl-D-alanyl-D-alanine (R05630, EC 2.7.8.13). Catalysed by phospho-N-acetylmuramoyl-pentapeptide-transferase: mraY (PAZ_c08040).
Undecaprenyl-diphospho-N-acetylmuramoyl-L-alanyl-D-glutamyl-meso-2,6-diaminopimeloyl-D-alanyl-D-alanine <=> Undecaprenyl-diphospho-N-acetylmuramoyl-(N-acetylglucosamine)-L-alanyl-D-glutamyl-meso-2,6-diaminopimeloyl-D-alanyl-D-alanine. Undecaprenyl-diphospho-N-acetylmuramoyl-L-alanyl-D-glutamyl-meso-2,6-diaminopimeloyl-D-alanyl-D-alanine + UDP-N-acetyl-alpha-D-glucosamine <=> Undecaprenyl-diphospho-N-acetylmuramoyl-(N-acetylglucosamine)-L-alanyl-D-glutamyl-meso-2,6-diaminopimeloyl-D-alanyl-D-alanine + UDP (R05032, EC 2.4.1.227). Catalysed by UDP-N-acetylglucosamine--N-acetylmuramyl-(pentapeptide) pyrophosphoryl-undecaprenol N-acetylglucosamine transferase: murG (PAZ_c08070).
Sucrose <=> D-Glucose + D-Fructose. Sucrose + H2O <=> D-Fructose + D-Glucose (R00801, EC 3.2.1.20). Catalysed by alpha-glucosidase: aglA1 (PAZ_c16880).
Sucrose <=> D-Fructose. Sucrose + Amylose <=> D-Fructose + Amylose (R01823, EC 2.4.1.4). Catalysed by amylosucrase: PAZ_c09350.
alpha,alpha-Trehalose <=> D-Glucose. alpha,alpha-Trehalose + Orthophosphate <=> D-Glucose + beta-D-Glucose 1-phosphate (R02727, EC 2.4.1.64). Catalysed by alpha,alpha-trehalose phosphorylase: PAZ_c11570.
UDP-glucose <=> alpha,alpha'-Trehalose 6-phosphate. UDP-glucose + alpha-D-Glucose 6-phosphate <=> UDP + alpha,alpha'-Trehalose 6-phosphate (R02737, EC 2.4.1.15). Catalysed by trehalose 6-phosphate synthase: otsA (PAZ_c09970).
alpha,alpha'-Trehalose 6-phosphate <=> alpha,alpha-Trehalose. alpha,alpha'-Trehalose 6-phosphate + H2O <=> alpha,alpha-Trehalose + Orthophosphate (R02778, EC 3.1.3.12). Catalysed by trehalose 6-phosphate phosphatase: PAZ_c09980.
(Indol-3-yl)acetamide <=> Indole-3-acetate. (Indol-3-yl)acetamide + H2O <=> Indole-3-acetate + Ammonia (R03096, EC 3.5.1.4). Catalysed by amidase: PAZ_c21420.
3-Hydroxyanthranilate <=> Cinnavalininate. 2 3-Hydroxyanthranilate + 4 Oxygen <=> Cinnavalininate + 2 Superoxide + 2 Hydrogen peroxide + 2 H+ (R02670, EC 1.11.1.6). Catalysed by catalase: katA (PAZ_c01050).
